Lipoic acid metabolism in Homo sapiens
Subsystem of ecModel_batch (SysBioChalmers/EnzymeConstrained_humanModels), a genome-scale metabolic model of Homo sapiens. It holds 8 reactions and 3 genes.

1. (No1)
   ATP [cytosol] + lipoic acid [cytosol] + 1.4172e-07 prot_Q9Y234 [extracellular] => lipoyl-AMP [cytosol] + PPi [cytosol]
   Genes: LIPT1

2. (No1)
   apoA1 [cytosol] + lipoyl-AMP [cytosol] + 1.4172e-07 prot_Q9Y234 [extracellular] => N6-(lipoyl)lysine [cytosol] + AMP [cytosol]
   Genes: LIPT1

3. (arm)
   2 H+ + octanoyl-[ACP] + 2 PAPS + 2 SAM => pmet_HMR_6400  (cytosol)
   Genes: LIAS or LIPT2

4. (No1)
   pmet_HMR_6400 [cytosol] + 1.213e-06 prot_O43766 [extracellular] => 2 5-deoxyadenosine [cytosol] + lipoyl-[ACP] [cytosol] + 2 methionine [cytosol] + 2 PAP [cytosol]
   Genes: LIAS

5. (No1)
   apoA1 [cytosol] + lipoyl-[ACP] [cytosol] + 0.0013889 prot_A6NK58 [extracellular] => [ACP] [cytosol] + N6-(lipoyl)lysine [cytosol]
   Genes: LIPT2

6. (No2)
   pmet_HMR_6400 [cytosol] + 0.0013889 prot_A6NK58 [extracellular] => 2 5-deoxyadenosine [cytosol] + lipoyl-[ACP] [cytosol] + 2 methionine [cytosol] + 2 PAP [cytosol]
   Genes: LIPT2

7. (No1)
   apoA1 [cytosol] + octanoyl-[ACP] [cytosol] + 0.0013889 prot_A6NK58 [extracellular] => [ACP] [cytosol] + N6-(octanoyl)lysine [cytosol]
   Genes: LIPT2

8. (No1)
   N6-(octanoyl)lysine [cytosol] + 2 H+ [cytosol] + 2 PAPS [cytosol] + 2 SAM [cytosol] + 1.213e-06 prot_O43766 [extracellular] => N6-(lipoyl)lysine [cytosol] + 2 5-deoxyadenosine [cytosol] + 2 methionine [cytosol] + 2 PAP [cytosol]
   Genes: LIAS

Genes: LIPT1, LIAS, LIPT2